Fatty acid synthesis in Staphylococcus aureus subsp aureus CIGC93
Subsystem of AGORA2 Staphylococcus aureus subsp aureus CIGC93, a genome-scale metabolic model of Staphylococcus aureus subsp aureus CIGC93, version 2.01. It holds 124 reactions and 10 genes.

- 2-methylpropionyl-ACP,isobutyryl-ACP + H+ + Malonyl-[acyl-carrier protein] → 4-methyl-3-oxo-pentanoyl-ACP + acyl carrier protein + CO2 in the cytosol. 2-methylpropionyl-ACPmalonyl-[acyl-carrier-protein] C-acyltransferase (decarboxylating) (EC 2.3.1.41), encoded by DH42_RS09020 and DH42_RS09025.
- 4-methyl-3-oxo-pentanoyl-ACP + H+ + NADPH ⇌ 4-methyl-3-hydroxy-pentanoyl-ACP + NADP+ in the cytosol. 4-methyl-3-oxo-pentanoyl-ACPNADP+ oxidoreductase (EC 1.1.1.100), encoded by DH42_RS10230.
- 3-methylbutanoyl-ACP,isovaleryl-ACP + H+ + Malonyl-[acyl-carrier protein] → 5-methyl-3-oxo-hexanoyl-ACP + acyl carrier protein + CO2 in the cytosol. 3-methylbutanoyl-ACPmalonyl-[acyl-carrier-protein] C-acyltransferase (decarboxylating) (EC 2.3.1.41), encoded by DH42_RS09025 and DH42_RS09020.
- 5-methyl-3-oxo-hexanoyl-ACP + H+ + NADPH ⇌ 5-methyl-3-hydroxy-hexanoyl-ACP + NADP+ in the cytosol. 5-methyl-3-oxo-hexanoyl-ACPNADP+ oxidoreductase (EC 1.1.1.100), encoded by DH42_RS10230.
- 5-methyl-3-hydroxy-hexanoyl-ACP → 5-methyl-trans-hex-2-enoyl-ACP + H2O in the cytosol. 5-methyl-3-hydroxy-hexanoyl-ACP hydro-lyase (EC 4.2.1.59), no gene assigned.
- 5-methyl-trans-hex-2-enoyl-ACP + H+ + NADH → 5-methyl-hexanoyl-ACP + NAD+ in the cytosol. 5-methyl-trans-hex-2-enoyl-ACPNAD+ oxidoreductase (A-specific) (EC 1.3.1.9), encoded by DH42_RS09155.
- 5-methyl-hexanoyl-ACP + H+ + Malonyl-[acyl-carrier protein] → 7-methyl-3-oxo-octanoyl-ACP + acyl carrier protein + CO2 in the cytosol. 5-methyl-hexanoyl-ACPmalonyl-[acyl-carrier-protein] C-acyltransferase (decarboxylating) (EC 2.3.1.41), encoded by DH42_RS09025 and DH42_RS09020.
- 7-methyl-3-oxo-octanoyl-ACP + H+ + NADPH ⇌ 7-methyl-3-hydroxy-octanoyl-ACP + NADP+ in the cytosol. 7-methyl-3-oxo-octanoyl-ACPNADP+ oxidoreductase (EC 1.1.1.100), encoded by DH42_RS10230.
- 7-methyl-3-hydroxy-octanoyl-ACP → 7-methyl-trans-oct-2-enoyl-ACP + H2O in the cytosol. 7-methyl-3-hydroxy-octanoyl-ACP hydro-lyase (EC 4.2.1.59), no gene assigned.
- 7-methyl-trans-oct-2-enoyl-ACP + H+ + NADH → 7-methyl-octanoyl-ACP + NAD+ in the cytosol. 7-methyl-trans-oct-2-enoyl-ACPNAD+ oxidoreductase (A-specific) (EC 1.3.1.9), encoded by DH42_RS09155.
- 7-methyl-octanoyl-ACP + H+ + Malonyl-[acyl-carrier protein] → 9-methyl-3-oxo-decanoyl-ACP + acyl carrier protein + CO2 in the cytosol. 7-methyl-octanoyl-ACPmalonyl-[acyl-carrier-protein] C-acyltransferase (decarboxylating) (EC 2.3.1.41), encoded by DH42_RS09020 and DH42_RS09025.
- 9-methyl-3-oxo-decanoyl-ACP + H+ + NADPH ⇌ 9-methyl-3-hydroxy-decanoyl-ACP + NADP+ in the cytosol. 9-methyl-3-oxo-decanoyl-ACPNADP+ oxidoreductase (EC 1.1.1.100), encoded by DH42_RS10230.
- 9-methyl-3-hydroxy-decanoyl-ACP → 9-methyl-trans-dec-2-enoyl-ACP + H2O in the cytosol. 9-methyl-3-hydroxy-decanoyl-ACP hydro-lyase (EC 4.2.1.59), no gene assigned.
- 9-methyl-trans-dec-2-enoyl-ACP + H+ + NADH → 9-methyl-decanoyl-ACP + NAD+ in the cytosol. 9-methyl-trans-dec-2-enoyl-ACPNAD+ oxidoreductase (A-specific) (EC 1.3.1.9), encoded by DH42_RS09155.
- 9-methyl-decanoyl-ACP + H+ + Malonyl-[acyl-carrier protein] → 11-methyl-3-oxo-dodecanoyl-ACP + acyl carrier protein + CO2 in the cytosol. 9-methyl-decanoyl-ACPmalonyl-[acyl-carrier-protein] C-acyltransferase (decarboxylating) (EC 2.3.1.41), encoded by DH42_RS09020 and DH42_RS09025.
- 11-methyl-3-oxo-dodecanoyl-ACP + H+ + NADPH ⇌ 11-methyl-3-hydroxy-dodecanoyl-ACP + NADP+ in the cytosol. 11-methyl-3-oxo-dodecanoyl-ACPNADP+ oxidoreductase (EC 1.1.1.100), encoded by DH42_RS10230.
- 11-methyl-3-hydroxy-dodecanoyl-ACP → 11-methyl-trans-dodec-2-enoyl-ACP + H2O in the cytosol. 11-methyl-3-hydroxy-dodecanoyl-ACP hydro-lyase (EC 4.2.1.59), no gene assigned.
- 11-methyl-trans-dodec-2-enoyl-ACP + H+ + NADH → 11-methyl-dodecanoyl-ACP + NAD+ in the cytosol. 11-methyl-trans-dodec-2-enoyl-ACPNAD+ oxidoreductase (A-specific) (EC 1.3.1.9), encoded by DH42_RS09155.
- 11-methyl-dodecanoyl-ACP + H+ + Malonyl-[acyl-carrier protein] → 13-methyl-3-oxo-tetra-decanoyl-ACP + acyl carrier protein + CO2 in the cytosol. 11-methyl-dodecanoyl-ACPmalonyl-[acyl-carrier-protein] C-acyltransferase (decarboxylating) (EC 2.3.1.41), encoded by DH42_RS09020 and DH42_RS09025.
- 13-methyl-3-oxo-tetra-decanoyl-ACP + H+ + NADPH ⇌ 13-methyl-3-hydroxy-tetra-decanoyl-ACP + NADP+ in the cytosol. 13-methyl-3-oxo-tetra-decanoyl-ACPNADP+ oxidoreductase (EC 1.1.1.100), encoded by DH42_RS10230.
- 13-methyl-3-hydroxy-tetra-decanoyl-ACP → 13-methyl-trans-tetra-dec-2-enoyl-ACP + H2O in the cytosol. 13-methyl-3-hydroxy-tetra-decanoyl-ACP hydro-lyase (EC 4.2.1.59), no gene assigned.
- 13-methyl-trans-tetra-dec-2-enoyl-ACP + H+ + NADH → 13-methyl-tetra-decanoyl-ACP + NAD+ in the cytosol. 13-methyl-trans-tetra-dec-2-enoyl-ACPNAD+ oxidoreductase (A-specific) (EC 1.3.1.9), encoded by DH42_RS09155.
- 13-methyl-tetra-decanoyl-ACP + H+ + Malonyl-[acyl-carrier protein] → 15-methyl-3-oxo-hexa-decanoyl-ACP + acyl carrier protein + CO2 in the cytosol. 13-methyl-tetra-decanoyl-ACPmalonyl-[acyl-carrier-protein] C-acyltransferase (decarboxylating) (EC 2.3.1.41), encoded by DH42_RS09025 and DH42_RS09020.
- 15-methyl-3-oxo-hexa-decanoyl-ACP + H+ + NADPH ⇌ 15-methyl-3-hydroxy-hexa-decanoyl-ACP + NADP+ in the cytosol. 15-methyl-3-oxo-hexa-decanoyl-ACPNADP+ oxidoreductase (EC 1.1.1.100), encoded by DH42_RS10230.
- 15-methyl-3-hydroxy-hexa-decanoyl-ACP → 15-methyl-trans-hexa-dec-2-enoyl-ACP + H2O in the cytosol. 15-methyl-3-hydroxy-hexa-decanoyl-ACP hydro-lyase (EC 4.2.1.59), no gene assigned.
- 15-methyl-trans-hexa-dec-2-enoyl-ACP + H+ + NADH → 15-methyl-hexa-decanoyl-ACP + NAD+ in the cytosol. 15-methyl-trans-hexa-dec-2-enoyl-ACPNAD+ oxidoreductase (A-specific) (EC 1.3.1.9), encoded by DH42_RS09155.
- 2-methylbutanoyl-ACP,2-methylbutyryl-ACP + H+ + Malonyl-[acyl-carrier protein] → 4-methyl-3-oxo-hexanoyl-ACP + acyl carrier protein + CO2 in the cytosol. 4-methyl-3-oxo-hexanoyl-ACPmalonyl-[acyl-carrier-protein] C-acyltransferase (decarboxylating) (EC 2.3.1.41), encoded by DH42_RS09025 and DH42_RS09020.
- 4-methyl-3-oxo-hexanoyl-ACP + H+ + NADPH ⇌ 4-methyl-3-hydroxy-hexanoyl-ACP + NADP+ in the cytosol. 4-methyl-3-oxo-hexanoyl-ACPNADP+ oxidoreductase (EC 1.1.1.100), encoded by DH42_RS10230.
- 4-methyl-3-hydroxy-hexanoyl-ACP → 4-methyl-trans-hex-2-enoyl-ACP + H2O in the cytosol. 4-methyl-3-hydroxy-hexanoyl-ACP hydro-lyase (EC 4.2.1.59), no gene assigned.
- 4-methyl-trans-hex-2-enoyl-ACP + H+ + NADH → 4-methyl-hexanoyl-ACP + NAD+ in the cytosol. 4-methyl-trans-hex-2-enoyl-ACPNAD+ oxidoreductase (A-specific) (EC 1.3.1.9), encoded by DH42_RS09155.
- 4-methyl-hexanoyl-ACP + H+ + Malonyl-[acyl-carrier protein] → 6-methyl-3-oxo-octanoyl-ACP + acyl carrier protein + CO2 in the cytosol. 4-methyl-hexanoyl-ACPmalonyl-[acyl-carrier-protein] C-acyltransferase (decarboxylating) (EC 2.3.1.41), encoded by DH42_RS09025 and DH42_RS09020.
- 6-methyl-3-oxo-octanoyl-ACP + H+ + NADPH ⇌ 6-methyl-3-hydroxy-octanoyl-ACP + NADP+ in the cytosol. 6-methyl-3-oxo-octanoyl-ACPNADP+ oxidoreductase (EC 1.1.1.100), encoded by DH42_RS10230.
- 6-methyl-3-hydroxy-octanoyl-ACP → 6-methyl-trans-oct-2-enoyl-ACP + H2O in the cytosol. 6-methyl-3-hydroxy-octanoyl-ACP hydro-lyase (EC 4.2.1.59), no gene assigned.
- 6-methyl-trans-oct-2-enoyl-ACP + H+ + NADH → 6-methyl-octanoyl-ACP + NAD+ in the cytosol. 6-methyl-trans-oct-2-enoyl-ACPNAD+ oxidoreductase (A-specific) (EC 1.3.1.9), encoded by DH42_RS09155.
- 6-methyl-octanoyl-ACP + H+ + Malonyl-[acyl-carrier protein] → 8-methyl-3-oxo-decanoyl-ACP + acyl carrier protein + CO2 in the cytosol. 6-methyl-octanoyl-ACPmalonyl-[acyl-carrier-protein] C-acyltransferase (decarboxylating) (EC 2.3.1.41), encoded by DH42_RS09025 and DH42_RS09020.
- 8-methyl-3-oxo-decanoyl-ACP + H+ + NADPH ⇌ 8-methyl-3-hydroxy-decanoyl-ACP + NADP+ in the cytosol. 8-methyl-3-oxo-decanoyl-ACPNADP+ oxidoreductase (EC 1.1.1.100), encoded by DH42_RS10230.
- 8-methyl-3-hydroxy-decanoyl-ACP → 8-methyl-trans-dec-2-enoyl-ACP + H2O in the cytosol. 8-methyl-3-hydroxy-decanoyl-ACP hydro-lyase (EC 4.2.1.59), no gene assigned.
- 8-methyl-trans-dec-2-enoyl-ACP + H+ + NADH → 8-methyl-decanoyl-ACP + NAD+ in the cytosol. 8-methyl-trans-dec-2-enoyl-ACPNAD+ oxidoreductase (A-specific) (EC 1.3.1.9), encoded by DH42_RS09155.
- 8-methyl-decanoyl-ACP + H+ + Malonyl-[acyl-carrier protein] → 10-methyl-3-oxo-dodecanoyl-ACP + acyl carrier protein + CO2 in the cytosol. 8-methyl-decanoyl-ACPmalonyl-[acyl-carrier-protein] C-acyltransferase (decarboxylating) (EC 2.3.1.41), encoded by DH42_RS09020 and DH42_RS09025.
- 10-methyl-3-oxo-dodecanoyl-ACP + H+ + NADPH ⇌ 10-methyl-3-hydroxy-dodecanoyl-ACP + NADP+ in the cytosol. 10-methyl-3-oxo-dodecanoyl-ACPNADP+ oxidoreductase (EC 1.1.1.100), encoded by DH42_RS10230.
- 10-methyl-3-hydroxy-dodecanoyl-ACP → 10-methyl-trans-dodec-2-enoyl-ACP + H2O in the cytosol. 10-methyl-3-hydroxy-dodecanoyl-ACP hydro-lyase (EC 4.2.1.59), no gene assigned.
- 10-methyl-trans-dodec-2-enoyl-ACP + H+ + NADH → 10-methyl-dodecanoyl-ACP + NAD+ in the cytosol. 10-methyl-trans-dodec-2-enoyl-ACPNAD+ oxidoreductase (A-specific) (EC 1.3.1.9), encoded by DH42_RS09155.
- 10-methyl-dodecanoyl-ACP + H+ + Malonyl-[acyl-carrier protein] → 12-methyl-3-oxo-tetra-decanoyl-ACP + acyl carrier protein + CO2 in the cytosol. 10-methyl-dodecanoyl-ACPmalonyl-[acyl-carrier-protein] C-acyltransferase (decarboxylating) (EC 2.3.1.41), encoded by DH42_RS09020 and DH42_RS09025.
- 12-methyl-3-oxo-tetra-decanoyl-ACP + H+ + NADPH ⇌ 12-methyl-3-hydroxy-tetra-decanoyl-ACP + NADP+ in the cytosol. 12-methyl-3-oxo-tetra-decanoyl-ACPNADP+ oxidoreductase (EC 1.1.1.100), encoded by DH42_RS10230.
- 12-methyl-3-hydroxy-tetra-decanoyl-ACP → 12-methyl-trans-tetra-dec-2-enoyl-ACP + H2O in the cytosol. 12-methyl-3-hydroxy-tetra-decanoyl-ACP hydro-lyase (EC 4.2.1.59), no gene assigned.
- 12-methyl-trans-tetra-dec-2-enoyl-ACP + H+ + NADH → 12-methyl-tetra-decanoyl-ACP + NAD+ in the cytosol. 12-methyl-trans-tetra-dec-2-enoyl-ACPNAD+ oxidoreductase (A-specific) (EC 1.3.1.9), encoded by DH42_RS09155.
- 12-methyl-tetra-decanoyl-ACP + H+ + Malonyl-[acyl-carrier protein] → 14-methyl-3-oxo-hexa-decanoyl-ACP + acyl carrier protein + CO2 in the cytosol. 12-methyl-tetra-decanoyl-ACPmalonyl-[acyl-carrier-protein] C-acyltransferase (decarboxylating) (EC 2.3.1.41), encoded by DH42_RS09020 and DH42_RS09025.
- 14-methyl-3-oxo-hexa-decanoyl-ACP + H+ + NADPH ⇌ 14-methyl-3-hydroxy-hexa-decanoyl-ACP + NADP+ in the cytosol. 14-methyl-3-oxo-hexa-decanoyl-ACPNADP+ oxidoreductase (EC 1.1.1.100), encoded by DH42_RS10230.
- 14-methyl-3-hydroxy-hexa-decanoyl-ACP → 14-methyl-trans-hexa-dec-2-enoyl-ACP + H2O in the cytosol. 14-methyl-3-hydroxy-hexa-decanoyl-ACP hydro-lyase (EC 4.2.1.59), no gene assigned.
- 14-methyl-trans-hexa-dec-2-enoyl-ACP + H+ + NADH → 14-methyl-hexa-decanoyl-ACP + NAD+ in the cytosol. 14-methyl-trans-hexa-dec-2-enoyl-ACPNAD+ oxidoreductase (A-specific) (EC 1.3.1.9), encoded by DH42_RS09155.
- H+ + NADH + trans-Oct-2-enoyl-CoA → NAD+ + Octanoyl-CoA (n-C8:0CoA) in the cytosol. acyl-CoA dehydrogenase (octanoyl-CoA), reversed (EC 1.3.8.7, 1.3.8.8), encoded by DH42_RS05545 or DH42_RS15155.
- trans-Dec-2-enoyl-CoA + H+ + NADH → Decanoyl-CoA (n-C10:0CoA) + NAD+ in the cytosol. acyl-CoA dehydrogenase (decanoyl-CoA), reversed (EC 1.3.8.7, 1.3.8.8), encoded by DH42_RS15155 or DH42_RS05545.
- trans-Dodec-2-enoyl-CoA + H+ + NADH → Dodecanoyl-CoA (n-C12:0CoA) + NAD+ in the cytosol. acyl-CoA dehydrogenase (dodecanoyl-CoA), reversed (EC 1.3.8.7, 1.3.8.8), encoded by DH42_RS05545 or DH42_RS15155.
- H+ + NADH + trans-Tetradec-2-enoyl-CoA → NAD+ + Tetradecanoyl-CoA (n-C14:0CoA) in the cytosol. acyl-CoA dehydrogenase (tetradecanoyl-CoA), reversed (EC 1.3.8.7, 1.3.8.8), encoded by DH42_RS05545 or DH42_RS15155.
- H+ + trans-Hexadec-2-enoyl-CoA + NADH → NAD+ + Palmitoyl-CoA (n-C16:0CoA) in the cytosol. acyl-CoA dehydrogenase (hexadecanoyl-CoA), irreversible (EC 1.3.8.7, 1.3.8.8), encoded by DH42_RS05545 or DH42_RS15155.
- 10-methyl-trans-undec-2-enoyl-ACP + H+ + NADH → 10-methyl-undecanoyl-ACP + NAD+ in the cytosol. 10-methyl-trans-undec-2-enoyl-ACPNAD+ oxidoreductase (A-specific) (EC 1.3.1.9), encoded by DH42_RS09155.
- 10-methyl-undecanoyl-ACP + H+ + Malonyl-[acyl-carrier protein] → 12-methyl-3-oxo-tridecanoyl-ACP + acyl carrier protein + CO2 in the cytosol. 10-methyl-undecanoyl-ACPmalonyl-[acyl-carrier-protein] C-acyltransferase (decarboxylating) (EC 2.3.1.41), encoded by DH42_RS09025 and DH42_RS09020.
- 12-methyl-3-oxo-tridecanoyl-ACP + H+ + NADPH ⇌ 12-methyl-3-hydroxy-tridecanoyl-ACP + NADP+ in the cytosol. 12-methyl-3-oxo-tridecanoyl-ACPNADP+ oxidoreductase (EC 1.1.1.100), encoded by DH42_RS10230.
- 12-methyl-trans-tridec-2-enoyl-ACP + H+ + NADH → 12-methyl-tridecanoyl-ACP + NAD+ in the cytosol. 12-methyl-trans-tridec-2-enoyl-ACPNAD+ oxidoreductase (A-specific) (EC 1.3.1.9), encoded by DH42_RS09155.
- 12-methyl-tridecanoyl-ACP + H+ + Malonyl-[acyl-carrier protein] → 14-methyl-3-oxo-pentadecanoyl-ACP + acyl carrier protein + CO2 in the cytosol. 12-methyl-tridecanoyl-ACPmalonyl-[acyl-carrier-protein] C-acyltransferase (decarboxylating) (EC 2.3.1.41), encoded by DH42_RS09025 and DH42_RS09020.
- 14-methyl-3-oxo-pentadecanoyl-ACP + H+ + NADPH ⇌ 14-methyl-3-hydroxy-pentadecanoyl-ACP + NADP+ in the cytosol. 14-methyl-3-oxo-pentadecanoyl-ACPNADP+ oxidoreductase (EC 1.1.1.100), encoded by DH42_RS10230.
- 14-methyl-trans-pentadec-2-enoyl-ACP + H+ + NADH → 14-methyl-pentadecanoyl-ACP + NAD+ in the cytosol. 14-methyl-trans-pentadec-2-enoyl-ACPNAD+ oxidoreductase (A-specific) (EC 1.3.1.9), encoded by DH42_RS09155.
- 4-methyl-trans-pent-2-enoyl-ACP + H+ + NADH → 4-methyl-pentanoyl-ACP + NAD+ in the cytosol. 4-methyl-trans-pent-2-enoyl-ACPNAD+ oxidoreductase (A-specific) (EC 1.3.1.9), encoded by DH42_RS09155.
- 4-methyl-pentanoyl-ACP + H+ + Malonyl-[acyl-carrier protein] → 6-methyl-3-oxo-heptanoyl-ACP + acyl carrier protein + CO2 in the cytosol. 4-methyl-pentanoyl-ACPmalonyl-[acyl-carrier-protein] C-acyltransferase (decarboxylating) (EC 2.3.1.41), encoded by DH42_RS09025 and DH42_RS09020.
- 6-methyl-3-oxo-heptanoyl-ACP + H+ + NADPH ⇌ 6-methyl-3-hydroxy-heptanoyl-ACP + NADP+ in the cytosol. 6-methyl-3-oxo-heptanoyl-ACPNADP+ oxidoreductase (EC 1.1.1.100), encoded by DH42_RS10230.
- 6-methyl-trans-hept-2-enoyl-ACP + H+ + NADH → 6-methyl-heptanoyl-ACP + NAD+ in the cytosol. 6-methyl-trans-hept-2-enoyl-ACPNAD+ oxidoreductase (A-specific) (EC 1.3.1.9), encoded by DH42_RS09155.
- 6-methyl-heptanoyl-ACP + H+ + Malonyl-[acyl-carrier protein] → 8-methyl-3-oxo-nonanoyl-ACP + acyl carrier protein + CO2 in the cytosol. 6-methyl-heptanoyl-ACPmalonyl-[acyl-carrier-protein] C-acyltransferase (decarboxylating) (EC 2.3.1.41), encoded by DH42_RS09025 and DH42_RS09020.
- 8-methyl-3-oxo-nonanoyl-ACP + H+ + NADPH ⇌ 8-methyl-3-hydroxy-nonanoyl-ACP + NADP+ in the cytosol. 8-methyl-3-oxo-nonanoyl-ACPNADP+ oxidoreductase (EC 1.1.1.100), encoded by DH42_RS10230.
- 8-methyl-trans-non-2-enoyl-ACP + H+ + NADH → 8-methyl-nonanoyl-ACP + NAD+ in the cytosol. 8-methyl-trans-non-2-enoyl-ACPNAD+ oxidoreductase (A-specific) (EC 1.3.1.9), encoded by DH42_RS09155.
- 8-methyl-nonanoyl-ACP + H+ + Malonyl-[acyl-carrier protein] → 10-methyl-3-oxo-undecanoyl-ACP + acyl carrier protein + CO2 in the cytosol. 8-methyl-nonanoyl-ACPmalonyl-[acyl-carrier-protein] C-acyltransferase (decarboxylating) (EC 2.3.1.41), encoded by DH42_RS09020 and DH42_RS09025.
- 10-methyl-3-oxo-undecanoyl-ACP + H+ + NADPH ⇌ 10-methyl-3-hydroxy-undecanoyl-ACP + NADP+ in the cytosol. 10-methyl-3-oxo-undecanoyl-ACPNADP+ oxidoreductase (EC 1.1.1.100), encoded by DH42_RS10230.
- 2-methylcrotonoyl-CoA(4-) + H2O ⇌ (2S,3S)-3-hydroxy-2-methylbutanoyl-CoA(4-) in the cytosol. 2-Methylprop-2-enoyl-CoA (2-Methylbut-2-enoyl-CoA) (EC 4.2.1.17), encoded by DH42_RS05780.
- (2S,3S)-3-hydroxy-2-methylbutanoyl-CoA(4-) + NAD+ ⇌ 2-methylacetoacetyl-CoA(4-) + H+ + NADH in the cytosol. 3-hydroxyacyl-CoA dehydrogenase (2-Methylacetoacetyl-CoA) (EC 1.1.1.35), encoded by DH42_RS05780 and (DH42_RS05780 or DH42_RS15450).
- ATP + CoA + tetradecanoate (n-C14:0) → AMP + Diphosphate + Tetradecanoyl-CoA (n-C14:0CoA) in the cytosol. Fatty-Acid- Coenzyme A Ligase (Tetradecanoate) (EC 6.2.1.3), encoded by DH42_RS05560 or DH42_RS07455.
- ATP + CoA + Hexadecanoate (n-C16:0) → AMP + Palmitoyl-CoA (n-C16:0CoA) + Diphosphate in the cytosol. C160 Fatty Acid Activation (EC 6.2.1.3), encoded by DH42_RS05560 or DH42_RS07455.
- ATP + CoA + Hexadecenoate (n-C16:1) ⇌ AMP + Hexadecenoyl-CoA (n-C16:1CoA) + Diphosphate in the cytosol. Fatty-Acid- Coenzyme A Ligase (Hexadecenoate), encoded by DH42_RS07455 or DH42_RS05560.
- ATP + CoA + octadecanoate (n-C18:0) → AMP + Diphosphate + Stearoyl-CoA (n-C18:0CoA) in the cytosol. C180 Fatty Acid Activation (EC 6.2.1.3), encoded by DH42_RS07455 or DH42_RS05560.
- ATP + CoA + octadecenoate (n-C18:1) → AMP + Octadecenoyl-CoA (n-C18:1CoA) + Diphosphate in the cytosol. C181 Fatty Acid Activation (EC 6.2.1.3), encoded by DH42_RS05560 or DH42_RS07455.
- ATP + CoA + Fatty acid (Anteiso-C15:0) ⇌ fa4coa,Anteiso-C15:0 CoA Anteisopentadecanoyl-CoA + AMP + Diphosphate in the cytosol. fatty-acid--CoA ligase (ANTEISO15) (EC 6.2.1.3), encoded by DH42_RS07455 or DH42_RS05560.
- ATP + CoA + Fatty acid (Anteiso-C17:0) ⇌ fa12coa,Anteiso-C17:0 CoA Anteisoheptadecanoyl-CoA + AMP + Diphosphate in the cytosol. fatty-acid--CoA ligase (ANTEISO17) (EC 6.2.1.3), encoded by DH42_RS05560 or DH42_RS07455.
- ATP + CoA + Fatty acid (Iso-C14:0) ⇌ AMP + fa1coa,Iso-C14:0 CoA Isotetradecanoyl-CoA + Diphosphate in the cytosol. fatty-acid--CoA ligase (ISO14) (EC 6.2.1.3), encoded by DH42_RS05560 or DH42_RS07455.
- ATP + CoA + Fatty acid (Iso-C15:0) ⇌ AMP + fa3coa,Iso-C15:0 CoA Isopentadecanoyl-CoA + Diphosphate in the cytosol. fatty-acid--CoA ligase (ISO15) (EC 6.2.1.3), encoded by DH42_RS07455 or DH42_RS05560.
- ATP + CoA + Fatty acid (iso-C16:0) ⇌ AMP + fa6coa,Iso-C16:0 CoA Isohexadecanoyl-CoA + Diphosphate in the cytosol. fatty-acid--CoA ligase (ISO16) (EC 6.2.1.3), encoded by DH42_RS07455 or DH42_RS05560.
- ATP + CoA + Fatty acid (Iso-C17:0) ⇌ AMP + fa11coa, Iso-C17:0 CoA Isoheptadecanoyl-CoA + Diphosphate in the cytosol. fatty-acid--CoA ligase (ISO17) (EC 6.2.1.3), encoded by DH42_RS05560 or DH42_RS07455.
- Acetoacetyl-CoA + H+ + NADH ⇌ (S)-3-hydroxybutanoyl-CoA(4-) + NAD+ in the cytosol. 3-hydroxyacyl-CoA dehydrogenase (acetoacetyl-CoA) (EC 1.1.1.35), encoded by DH42_RS05780 and (DH42_RS15450 or DH42_RS05780).
- 3-Oxohexanoyl-CoA + H+ + NADH ⇌ (S)-3-Hydroxyhexanoyl-CoA + NAD+ in the cytosol. 3-hydroxyacyl-CoA dehydrogenase (3-oxohexanoyl-CoA) (EC 1.1.1.35), encoded by (DH42_RS05780 or DH42_RS15450) and DH42_RS05780.
- 3-Oxooctanoyl-CoA + H+ + NADH ⇌ (S)-3-Hydroxyoctanoyl-CoA + NAD+ in the cytosol. 3-hydroxyacyl-CoA dehydrogenase (3-oxooctanoyl-CoA) (EC 1.1.1.35), encoded by DH42_RS05780 and (DH42_RS05780 or DH42_RS15450).
- 3-Oxodecanoyl-CoA + H+ + NADH ⇌ (S)-3-Hydroxydecanoyl-CoA + NAD+ in the cytosol. 3-hydroxyacyl-CoA dehydrogenase (3-oxodecanoyl-CoA) (EC 1.1.1.35), encoded by (DH42_RS05780 or DH42_RS15450) and DH42_RS05780.
- 3-Oxododecanoyl-CoA + H+ + NADH ⇌ (S)-3-Hydroxydodecanoyl-CoA + NAD+ in the cytosol. 3-hydroxyacyl-CoA dehydrogenase (3-oxododecanoyl-CoA) (EC 1.1.1.35), encoded by (DH42_RS05780 or DH42_RS15450) and DH42_RS05780.
- 3-Oxotetradecanoyl-CoA + H+ + NADH ⇌ (S)-3-Hydroxytetradecanoyl-CoA + NAD+ in the cytosol. 3-hydroxyacyl-CoA dehydrogenase (3-oxotetradecanoyl-CoA) (EC 1.1.1.35), encoded by (DH42_RS05780 or DH42_RS15450) and DH42_RS05780.
- 3-oxopalmitoyl-CoA(4-) + H+ + NADH ⇌ (S)-3-Hydroxyhexadecanoyl-CoA + NAD+ in the cytosol. 3-hydroxyacyl-CoA dehydrogenase (3-oxohexadecanoyl-CoA) (EC 1.1.1.35), encoded by DH42_RS05780 and (DH42_RS15450 or DH42_RS05780).
- (3S)-3-Hydroxyadipyl-CoA + NAD+ → H+ + NADH + 3-Oxoadipyl-CoA in the cytosol. 3-hydroxyadipyl-CoA dehydrogenase (NADH) (EC 1.1.1.35), encoded by (DH42_RS05780 or DH42_RS15450) and DH42_RS05780.
- Acetyl-ACP + H+ + Malonyl-[acyl-carrier protein] → acyl carrier protein + Acetoacetyl-ACP + CO2 in the cytosol. beta-ketoacyl-ACP synthase (EC 2.3.1.41), encoded by DH42_RS09020 and DH42_RS09025.
- Acetoacetyl-ACP + H+ + NADPH ⇌ (3R)-3-Hydroxyacyl-[acyl-carrier protein] + NADP+ in the cytosol. 3-oxoacyl-[acyl-carrier-protein] reductase (n-C4:0) (EC 1.1.1.100), encoded by DH42_RS10230.
- (3R)-3-Hydroxyacyl-[acyl-carrier protein] → But-2-enoyl-[acyl-carrier protein] + H2O in the cytosol. 3-hydroxyacyl-[acyl-carrier-protein] dehydratase (n-C4:0) (EC 4.2.1.59), no gene assigned.
- But-2-enoyl-[acyl-carrier protein] + H+ + NADH → Butyryl-ACP (n-C4:0ACP) + NAD+ in the cytosol. enoyl-[acyl-carrier-protein] reductase (NADH) (n-C4:0) (EC 1.3.1.9), encoded by DH42_RS09155.
- Butyryl-ACP (n-C4:0ACP) + H+ + Malonyl-[acyl-carrier protein] → 3-Oxohexanoyl-[acyl-carrier protein] + acyl carrier protein + CO2 in the cytosol. 3-oxoacyl-[acyl-carrier-protein] synthase (n-C6:0) (EC 2.3.1.41), encoded by DH42_RS09020 and DH42_RS09025.
- 3-Oxohexanoyl-[acyl-carrier protein] + H+ + NADPH ⇌ (R)-3-Hydroxyhexanoyl-[acyl-carrier protein] + NADP+ in the cytosol. 3-oxoacyl-[acyl-carrier-protein] reductase (n-C6:0) (EC 1.1.1.100), encoded by DH42_RS10230.
- (R)-3-Hydroxyhexanoyl-[acyl-carrier protein] → H2O + trans-Hex-2-enoyl-[acyl-carrier protein] in the cytosol. 3-hydroxyacyl-[acyl-carrier-protein] dehydratase (n-C6:0) (EC 4.2.1.59), no gene assigned.
- H+ + NADH + trans-Hex-2-enoyl-[acyl-carrier protein] → Hexanoyl-ACP (n-C6:0ACP) + NAD+ in the cytosol. enoyl-[acyl-carrier-protein] reductase (NADH) (n-C6:0) (EC 1.3.1.9), encoded by DH42_RS09155.
- H+ + Hexanoyl-ACP (n-C6:0ACP) + Malonyl-[acyl-carrier protein] → 3-Oxooctanoyl-[acyl-carrier protein] + acyl carrier protein + CO2 in the cytosol. 3-oxoacyl-[acyl-carrier-protein] synthase (n-C8:0) (EC 2.3.1.41), encoded by DH42_RS09020 and DH42_RS09025.
- 3-Oxooctanoyl-[acyl-carrier protein] + H+ + NADPH ⇌ (R)-3-Hydroxyoctanoyl-[acyl-carrier protein] + NADP+ in the cytosol. 3-oxoacyl-[acyl-carrier-protein] reductase (n-C8:0) (EC 1.1.1.100), encoded by DH42_RS10230.
- (R)-3-Hydroxyoctanoyl-[acyl-carrier protein] → H2O + trans-Oct-2-enoyl-[acyl-carrier protein] in the cytosol. 3-hydroxyacyl-[acyl-carrier-protein] dehydratase (n-C8:0) (EC 4.2.1.59), no gene assigned.
- H+ + NADH + trans-Oct-2-enoyl-[acyl-carrier protein] → NAD+ + Octanoyl-ACP (n-C8:0ACP) in the cytosol. enoyl-[acyl-carrier-protein] reductase (NADH) (n-C8:0) (EC 1.3.1.9), encoded by DH42_RS09155.
- H+ + Malonyl-[acyl-carrier protein] + Octanoyl-ACP (n-C8:0ACP) → 3-Oxodecanoyl-[acyl-carrier protein] + acyl carrier protein + CO2 in the cytosol. 3-oxoacyl-[acyl-carrier-protein] synthase (n-C10:0) (EC 2.3.1.41), encoded by DH42_RS09025 and DH42_RS09020.
- 3-Oxodecanoyl-[acyl-carrier protein] + H+ + NADPH ⇌ (R)-3-Hydroxydecanoyl-[acyl-carrier protein] + NADP+ in the cytosol. 3-oxoacyl-[acyl-carrier-protein] reductase (n-C10:0) (EC 1.1.1.100), encoded by DH42_RS10230.
- (R)-3-Hydroxydecanoyl-[acyl-carrier protein] → H2O + trans-Dec-2-enoyl-[acyl-carrier protein] in the cytosol. 3-hydroxyacyl-[acyl-carrier-protein] dehydratase (n-C10:0) (EC 4.2.1.59), no gene assigned.
- H+ + NADH + trans-Dec-2-enoyl-[acyl-carrier protein] → Decanoyl-ACP (n-C10:0ACP) + NAD+ in the cytosol. enoyl-[acyl-carrier-protein] reductase (NADH) (n-C10:0) (EC 1.3.1.9), encoded by DH42_RS09155.
- Decanoyl-ACP (n-C10:0ACP) + H+ + Malonyl-[acyl-carrier protein] → 3-Oxododecanoyl-[acyl-carrier protein] + acyl carrier protein + CO2 in the cytosol. 3-oxoacyl-[acyl-carrier-protein] synthase (n-C12:0) (EC 2.3.1.41), encoded by DH42_RS09025 and DH42_RS09020.
- 3-Oxododecanoyl-[acyl-carrier protein] + H+ + NADPH ⇌ (R)-3-Hydroxydodecanoyl-[acyl-carrier protein] + NADP+ in the cytosol. 3-oxoacyl-[acyl-carrier-protein] reductase (n-C12:0) (EC 1.1.1.100), encoded by DH42_RS10230.
- (R)-3-Hydroxydodecanoyl-[acyl-carrier protein] → H2O + trans-Dodec-2-enoyl-[acyl-carrier protein] in the cytosol. 3-hydroxyacyl-[acyl-carrier-protein] dehydratase (n-C12:0) (EC 4.2.1.59), no gene assigned.
- H+ + NADH + trans-Dodec-2-enoyl-[acyl-carrier protein] → Dodecanoyl-ACP (n-C12:0ACP) + NAD+ in the cytosol. enoyl-[acyl-carrier-protein] reductase (NADH) (n-C12:0) (EC 1.3.1.9), encoded by DH42_RS09155.
- Dodecanoyl-ACP (n-C12:0ACP) + H+ + Malonyl-[acyl-carrier protein] → 3-Oxotetradecanoyl-[acyl-carrier protein] + acyl carrier protein + CO2 in the cytosol. 3-oxoacyl-[acyl-carrier-protein] synthase (n-C14:0) (EC 2.3.1.41), encoded by DH42_RS09025 and DH42_RS09020.
- 3-Oxotetradecanoyl-[acyl-carrier protein] + H+ + NADPH ⇌ (R)-3-Hydroxytetradecanoyl-[acyl-carrier protein] + NADP+ in the cytosol. 3-oxoacyl-[acyl-carrier-protein] reductase (n-C14:0) (EC 1.1.1.100), encoded by DH42_RS10230.
- (R)-3-Hydroxytetradecanoyl-[acyl-carrier protein] → H2O + trans-Tetradec-2-enoyl-[acyl-carrier protein] in the cytosol. 3-hydroxyacyl-[acyl-carrier-protein] dehydratase (n-C14:0) (EC 4.2.1.59), no gene assigned.
- H+ + NADH + trans-Tetradec-2-enoyl-[acyl-carrier protein] → Myristoyl-ACP (n-C14:0ACP) + NAD+ in the cytosol. enoyl-[acyl-carrier-protein] reductase (NADH) (n-C14:0) (EC 1.3.1.9), encoded by DH42_RS09155.
- H+ + Malonyl-[acyl-carrier protein] + Myristoyl-ACP (n-C14:0ACP) → 3-Oxohexadecanoyl-[acyl-carrier protein] + acyl carrier protein + CO2 in the cytosol. 3-oxoacyl-[acyl-carrier-protein] synthase (n-C16:0) (EC 2.3.1.41), encoded by DH42_RS09025 and DH42_RS09020.
- 3-Oxohexadecanoyl-[acyl-carrier protein] + H+ + NADPH ⇌ R-3-hydroxypalmitoyl-[acyl-carrier protein] + NADP+ in the cytosol. 3-oxoacyl-[acyl-carrier-protein] reductase (n-C16:0) (EC 1.1.1.100), encoded by DH42_RS10230.
- R-3-hydroxypalmitoyl-[acyl-carrier protein] → H2O + trans-Hexadec-2-enoyl-[acyl-carrier protein] in the cytosol. 3-hydroxyacyl-[acyl-carrier-protein] dehydratase (n-C16:0) (EC 4.2.1.59), no gene assigned.
- H+ + NADH + trans-Hexadec-2-enoyl-[acyl-carrier protein] → NAD+ + Palmitoyl-ACP (n-C16:0ACP) in the cytosol. enoyl-[acyl-carrier-protein] reductase (NADH) (n-C16:0) (EC 1.3.1.9), encoded by DH42_RS09155.
- H+ + Malonyl-[acyl-carrier protein] + Palmitoyl-ACP (n-C16:0ACP) → 3-Oxooctadecanoyl-[acyl-carrier protein] + acyl carrier protein + CO2 in the cytosol. 3-oxoacyl-[acyl-carrier-protein] synthase (n-C18:0) (EC 2.3.1.41), encoded by DH42_RS09025 and DH42_RS09020.
- 3-Oxooctadecanoyl-[acyl-carrier protein] + H+ + NADPH ⇌ (R)-3-Hydroxyoctadecanoyl-[acyl-carrier protein] + NADP+ in the cytosol. 3-oxoacyl-[acyl-carrier-protein] reductase (n-C18:0) (EC 1.1.1.100), encoded by DH42_RS10230.
- (R)-3-Hydroxyoctadecanoyl-[acyl-carrier protein] → H2O + trans-octadec-2-enoyl-[acyl-carrier protein] in the cytosol. 3-hydroxyacyl-[acyl-carrier-protein] dehydratase (n-C18:0) (EC 4.2.1.59), no gene assigned.
- H+ + NADH + trans-octadec-2-enoyl-[acyl-carrier protein] → NAD+ + Octadecanoyl-ACP (n-C18:0ACP) in the cytosol. enoyl-[acyl-carrier-protein] reductase (NADH) (n-C18:0) (EC 1.3.1.9), encoded by DH42_RS09155.